One subsystem of Rhodosporidium toruloides-GEM_v1.3.0 (ranaabarghout/kinGEMs), a genome-scale metabolic model of Rhodotorula toruloides NP11: 17 reactions and 12 genes.
The model file names no subsystems; reactions are grouped by the subsystem or pathway that their identifiers have in BiGG, VMH, KEGG or MetaCyc, so a group may be only a fragment of its pathway.

- acetaldehyde + H2O + NADP(+) -> acetate + 2 H+ + NADPH in the cytoplasm. aldehyde dehydrogenase (acetaldehyde, NADP) (EC 1.2.1.4), encoded by RHTO_04310 or RHTO_04425 or RHTO_05838. Included by getModelFromHomology
- acetaldehyde + H2O + NAD -> acetate + 2 H+ + NADH in the mitochondrion. aldehyde dehydrogenase (acetylaldehyde, NAD) (EC 1.2.1.5), encoded by RHTO_02062 or RHTO_04310 or RHTO_04425 or RHTO_05838. Included by getModelFromHomology
- acetaldehyde + H2O + NADP(+) -> acetate + 2 H+ + NADPH in the mitochondrion. aldehyde dehydrogenase (acetylaldehyde, NADP) (EC 1.2.1.5), encoded by RHTO_02062 or RHTO_04310 or RHTO_04425 or RHTO_05838. Included by getModelFromHomology
- H2O + indol-3-ylacetaldehyde + NAD -> 2 H+ + indole-3-acetate + NADH in the mitochondrion. aldehyde dehydrogenase (indole-3-acetaldehyde, NAD) (EC 1.2.1.5), encoded by RHTO_02062 or RHTO_04310 or RHTO_04425 or RHTO_05838. Included by getModelFromHomology
- H2O + indol-3-ylacetaldehyde + NADP(+) -> 2 H+ + indole-3-acetate + NADPH in the cytoplasm. aldehyde dehydrogenase (indole-3-acetaldehyde, NADP) (EC 1.2.1.4), encoded by RHTO_04310 or RHTO_04425 or RHTO_05838. Included by getModelFromHomology
- H2O + indol-3-ylacetaldehyde + NADP(+) -> 2 H+ + indole-3-acetate + NADPH in the mitochondrion. aldehyde dehydrogenase (indole-3-acetaldehyde, NADP) (EC 1.2.1.5), encoded by RHTO_02062 or RHTO_04310 or RHTO_04425 or RHTO_05838. Included by getModelFromHomology
- H2O + NAD + phenylacetaldehyde -> 2 H+ + NADH + phenylacetic acid in the cytoplasm. aldehyde dehydrogenase (phenylacetaldehyde, NAD) (EC 1.2.1.3), encoded by RHTO_04310 or RHTO_04425 or RHTO_05838. Included by getModelFromHomology
- 4-aminobutanal + H2O + NAD -> gamma-aminobutyrate + 2 H+ + NADH in the mitochondrion. Aminobutyraldehyde dehydrogenase (EC 1.2.1.5), encoded by RHTO_02062 or RHTO_04310 or RHTO_04425 or RHTO_05838. Included by getModelFromHomology
- putrescine + S-adenosylmethioninamine -> 5'-S-methyl-5'-thioadenosine + H+ + spermidine in the cytoplasm. spermidine synthase (EC 2.5.1.16), encoded by RHTO_04540. Included by getModelFromHomology
- S-adenosylmethioninamine + spermidine -> 5'-S-methyl-5'-thioadenosine + H+ + spermine in the cytoplasm. spermine synthase (EC 2.5.1.22), encoded by RHTO_04540. Included by getModelFromHomology
- H2O + oxygen + spermine -> 3-aminopropanal + hydrogen peroxide + spermidine in the cytoplasm. poylamine oxidase (EC 1.5.3.17), encoded by RHTO_05237. Identified from homology, manual curation
- 3-aminopropanal + H2O + NAD -> beta-alanine + 2 H+ + NADH in the cytoplasm. aldehyde dehydrogenase (3-aminopropanal, NAD) (EC 1.2.1.3), encoded by RHTO0S_21e01882g or RHTO_04310 or RHTO_04425 or RHTO_05680 or RHTO_05838. Included by getModelFromHomology
- (R)-pantoate + ATP + beta-alanine -> (R)-pantothenate + AMP + diphosphate + H+ in the cytoplasm. pantothenate synthase (EC 6.3.2.1), encoded by RHTO_03426. Included by getModelFromHomology
- acetaldehyde + H2O + NAD -> acetate + H+ + NADH in the cytoplasm. acetaldehyde dehydrogenase (EC 1.2.1.3), encoded by RHTO0S_21e01882g or RHTO_02062 or RHTO_04310 or RHTO_04425 or RHTO_05680 or RHTO_05838. Included by getModelFromHomology
- H+ + L-aspartate -> beta-alanine + CO2 in the cytoplasm. L-aspartate 1-carboxy-lyase (beta-alanine-forming) (EC 4.1.1.15), encoded by RHTO_01440 or RHTO_03701. Included by getModelFromHomology
- 2-oxoglutarate + gamma-aminobutyrate -> L-glutamate + succinic semialdehyde in the cytoplasm. 4-aminobutyrate transaminase (EC 2.6.1.19), encoded by RHTO_00202. Included by getModelFromHomology
- H+ + L-glutamate -> CO2 + gamma-aminobutyrate in the cytoplasm. glutamate decarboxylase (EC 4.1.1.15), encoded by RHTO_01440. Included by getModelFromHomology

Genes: RHTO_00202, RHTO0S_21e01882g, RHTO_04310, RHTO_04425, RHTO_05680, RHTO_05838, RHTO_02062, RHTO_01440, RHTO_03426, RHTO_05237, RHTO_04540, RHTO_03701

Subsystem: beta-Alanine metabolism